A KEGG organism pathway
Organism: Arthrobacter sp. 24S4-2 (Prokaryotes > Bacteria > Actinomycetota > Arthrobacter)
The steps and any description are KEGG's general ones. This genome's genes are matched to them by orthology.
Only part of this genome's gene assignments is listed here.

## Reaction sequence 1 (genes listed for only part of it)
1. L-Glutamate => N-Acetyl-L-glutamate. Acetyl-CoA + L-Glutamate <=> CoA + N-Acetyl-L-glutamate (R00259, EC 2.3.1.1). Catalysed by glutamate N-acetyltransferase / amino-acid N-acetyltransferase: argJ (FCN77_08445).
2. N-Acetyl-L-glutamate => N-Acetyl-L-glutamate 5-phosphate. ATP + N-Acetyl-L-glutamate <=> ADP + N-Acetyl-L-glutamate 5-phosphate (R02649, EC 2.7.2.8). Catalysed by acetylglutamate kinase: argB (FCN77_08450).
3. N-Acetyl-L-glutamate 5-phosphate => N-Acetyl-L-glutamate 5-semialdehyde. Reaction R03443.
4. N-Acetyl-L-glutamate 5-semialdehyde => N-Acetylornithine. Reaction R02283.
5. N-Acetylornithine <=> L-Ornithine. N-Acetylornithine + L-Glutamate <=> L-Ornithine + N-Acetyl-L-glutamate (R02282, EC 2.3.1.35). Catalysed by glutamate N-acetyltransferase / amino-acid N-acetyltransferase: argJ.

## Reaction sequence 2 (genes listed for only part of it)
1. Carbamoyl phosphate + L-Ornithine => L-Citrulline. Carbamoyl phosphate + L-Ornithine <=> Orthophosphate + L-Citrulline (R01398, EC 2.1.3.3). Catalysed by ornithine carbamoyltransferase: argF (FCN77_08460).
2. L-Citrulline + L-Aspartate => N-(L-Arginino)succinate. Reaction R01954.
3. N-(L-Arginino)succinate => L-Arginine + Fumarate. N-(L-Arginino)succinate <=> Fumarate + L-Arginine (R01086, EC 4.3.2.1). Catalysed by argininosuccinate lyase: argH (FCN77_08475).

## Further reactions
* L-Glutamine => Carbamoyl phosphate. 2 ATP + L-Glutamine + HCO3- + H2O <=> 2 ADP + Orthophosphate + L-Glutamate + Carbamoyl phosphate (R00575, EC 6.3.5.5). Catalysed by carbamoyl-phosphate synthase small subunit: carA (FCN77_14955).
* L-Glutamate <=> Ammonia. L-Glutamate + NAD+ + H2O <=> 2-Oxoglutarate + Ammonia + NADH + H+ (R00243, EC 1.4.1.2). Catalysed by glutamate dehydrogenase: FCN77_09955.
* L-Glutamine => Ammonia. L-Glutamine + H2O <=> L-Glutamate + Ammonia (R00256, EC 3.5.1.2, 6.3.5.5). Catalysed by carbamoyl-phosphate synthase small subunit: carA; phosphoribosylformylglycinamidine synthase subunit PurQ / glutaminase: purQ (FCN77_03100).
* Urea => Ammonia + HCO3-. Urea + 2 H2O <=> HCO3- + 2 Ammonia (R13420, EC 3.5.1.5). Catalysed by urease subunit alpha: ureC (FCN77_01305).
* 2-Oxoglutarate => L-Glutamate. L-Aspartate + 2-Oxoglutarate <=> Oxaloacetate + L-Glutamate (R00355, EC 2.6.1.1). Catalysed by aspartate aminotransferase: FCN77_19130.

This pathway is Arginine biosynthesis - Arthrobacter sp. 24S4-2.
KEGG pathway artz00220
Class: Metabolism > Amino acid metabolism
